Organism: Bos taurus
Category: Metabolic
Propagated by homology from PW044159

## Reactions among these elements
1. Dihydroxyacetone phosphate + NADH => Glycerol 3-phosphate + NAD; catalysed by Glycerol-3-phosphate dehydrogenase [NAD(+)], cytoplasmic (GPD1)
2. Isotetracosanoyl-CoA + Glycerol 3-phosphate => Coenzyme A + LysoPA(i-24:0/0:0); catalysed by Glycerol-3-phosphate acyltransferase (GNPAT)
3. LysoPA(i-24:0/0:0) + Isoheneicosanoyl-CoA => Coenzyme A + PA(i-24:0/i-21:0); catalysed by 1-Acyl-sn-glycerol-3-phosphate acyltransferase
4. PA(i-24:0/i-21:0) + Water => DG(i-24:0/i-21:0/0:0) + Phosphate; catalysed by Phosphatidate phosphatase
5. DG(i-24:0/i-21:0/0:0) + Isopentadecanoyl-CoA => TG(i-24:0/i-21:0/i-15:0) + Coenzyme A; catalysed by Diacylglycerol O-acyltransferase

## Proteins
Glycerol-3-phosphate dehydrogenase [NAD(+)], cytoplasmic (GPD1, Q5EA88)

## Metabolites
Coenzyme A; DG(i-24:0/i-21:0/0:0); Dihydroxyacetone phosphate; Glycerol 3-phosphate; Hydrogen Ion; Isoheneicosanoyl-CoA; Isopentadecanoyl-CoA; Isotetracosanoyl-CoA; LysoPA(i-24:0/0:0); NAD; NADH; PA(i-24:0/i-21:0); Phosphate; TG(i-24:0/i-21:0/i-15:0); Water

## Summary
A triglyceride (TG, triacylglycerol, TAG, or triacylglyceride) is an ester derived from glycerol and three fatty acids. Triglycerides are the main constituents of body fat in humans and other animals, as well as vegetable fat. They are also present in the blood to enable the bidirectional transference of adipose fat and blood glucose from the liver, and are a major component of human skin oils. (Wikipedia) De novo biosynthesis of triglycerides is also known as the phosphatidic acid pathway, and it is mainly associated with the liver and adipose tissue. All membrane-localized enzymes are coloured dark green in the image. First, dihydroxyacetone phosphate (or glycerone phosphate) from glycolysis is used by the cytosolic enzyme glycerol-3-phosphate dehydrogenase [NAD(+)] to synthesize sn-glycerol 3-phosphate. Second, the mitochondrial outer membrane enzyme glycerol-3-phosphate acyltransferase esterifies an acyl-group to the sn-1 position of sn-glycerol 3-phosphate to form 1-acyl-sn-glycerol 3-phosphate (lysophosphatidic acid or LPA). The next three steps are localized to the endoplasmic reticulum membrane. The enzyme 1-acyl-sn-glycerol-3-phosphate acyltransferase converts LPA into phosphatidic acid (1,2-diacyl-sn-glycerol 3-phosphate) by esterifying an acyl-group to the sn-2 position of the glycerol backbone. Next, magnesium-dependent phosphatidate phosphatase catalyzes the conversion of phosphatidic acid into diacylglycerol. Last, the enzyme diacylglycerol O-acyltransferase synthesizes triacylglycerol from diacylglycerol and a fatty acyl-CoA.

Pathway: De Novo Triacylglycerol Biosynthesis TG(i-24:0/i-21:0/i-15:0) (PW168040)